glutathione-glutaredoxin redox reactions in an organism or community that the file does not name
Subsystem of B_fragilis_NCTC9343 (cumbof/muODE), a genome-scale metabolic model of an organism or community that the file does not name. It holds 3 reactions.

- 2 GSH + Insulin <=> Oxidized glutathione + Insulin dithiol in the cytosol. Glutathione:protein-disulfide oxidoreductase (EC 1.8.4.2), no gene assigned.
- Oxidized glutathione + Protein dithiol <=> 2 GSH + Protein disulfide in the cytosol. Glutathione:protein-disulfide oxidoreductase (EC 1.8.4.2), no gene assigned.
- 2 GSH + glutaredoxin (oxidized) <=> Oxidized glutathione + glutaredoxin (reduced) in the cytosol. glutaredoxin reductase (EC 1.8.4.2), no gene assigned.